A KEGG organism pathway
Organism: Corynebacterium ulcerans 210932 (Prokaryotes > Bacteria > Actinomycetota > Corynebacterium)
Derived from the reference map by orthology, which does not show that the pathway is active here.

Reaction sequence 1:
1. Pyruvate + Thiamin diphosphate => 2-(alpha-Hydroxyethyl)thiamine diphosphate. Pyruvate + Thiamin diphosphate <=> 2-(alpha-Hydroxyethyl)thiamine diphosphate + CO2 (R00014, EC 1.2.4.1). Catalysed by pyruvate dehydrogenase E1 component: aceE (Cul210932_1671).
2. 2-(alpha-Hydroxyethyl)thiamine diphosphate + Enzyme N6-(lipoyl)lysine <=> [Dihydrolipoyllysine-residue acetyltransferase] S-acetyldihydrolipoyllysine + Thiamin diphosphate (R03270, EC 1.2.4.1). Catalysed by pyruvate dehydrogenase E1 component: aceE.
3. [Dihydrolipoyllysine-residue acetyltransferase] S-acetyldihydrolipoyllysine => Acetyl-CoA + Enzyme N6-(dihydrolipoyl)lysine. Acetyl-CoA + Enzyme N6-(dihydrolipoyl)lysine <=> CoA + [Dihydrolipoyllysine-residue acetyltransferase] S-acetyldihydrolipoyllysine (R02569, EC 2.3.1.12). Catalysed by pyruvate dehydrogenase E2 component (dihydrolipoyllysine-residue acetyltransferase): aceF (Cul210932_1624).
  Alternative to steps 1-3: Pyruvate => Acetyl-CoA. Pyruvate + CoA + NAD+ <=> Acetyl-CoA + CO2 + NADH + H+ (R00209, EC 1.2.1.104). Catalysed by pyruvate dehydrogenase E1 component: aceE; dihydrolipoyl dehydrogenase: lpd (Cul210932_0297); pyruvate dehydrogenase E2 component (dihydrolipoyllysine-residue acetyltransferase): aceF.
4. Enzyme N6-(dihydrolipoyl)lysine <=> Enzyme N6-(lipoyl)lysine. Enzyme N6-(dihydrolipoyl)lysine + NAD+ <=> Enzyme N6-(lipoyl)lysine + NADH + H+ (R07618, EC 1.8.1.4). Catalysed by dihydrolipoyl dehydrogenase: lpd.

Reaction sequence 2:
1. Octanoyl-[acp] => [Lipoyl-carrier protein E2]-N6-octanoyl-L-lysine. Octanoyl-[acp] + Lipoyl-carrier protein E2 <=> [Lipoyl-carrier protein E2]-N6-octanoyl-L-lysine + Acyl-carrier protein (R12427, EC 2.3.1.181). Catalysed by lipoyl(octanoyl) transferase: lipB (Cul210932_1629).
2. [Lipoyl-carrier protein E2]-N6-octanoyl-L-lysine => Enzyme N6-(dihydrolipoyl)lysine. [Lipoyl-carrier protein E2]-N6-octanoyl-L-lysine + [Fe-S] cluster scaffold protein carrying a [4Fe-4S]2+ cluster + 2 S-Adenosyl-L-methionine + 2 Reduced [2Fe-2S] ferredoxin + 8 H+ <=> Enzyme N6-(dihydrolipoyl)lysine + [Fe-S] cluster scaffold protein + 2 Hydrogen sulfide + 4 Fe2+ + 2 L-Methionine + 2 5'-Deoxyadenosine + 2 Oxidized [2Fe-2S] ferredoxin (R12423, EC 2.8.1.8). Catalysed by lipoyl synthase: lipA (Cul210932_1630).
3. From the substrate of step 1: Octanoyl-[acp] => [Glycine cleavage system H]-N6-octanoyl-L-lysine. Octanoyl-[acp] + Glycine cleavage system H <=> [Glycine cleavage system H]-N6-octanoyl-L-lysine + Acyl-carrier protein (R12428, EC 2.3.1.181). Catalysed by lipoyl(octanoyl) transferase: lipB.
4. [Glycine cleavage system H]-N6-octanoyl-L-lysine => Dihydrolipoylprotein. [Glycine cleavage system H]-N6-octanoyl-L-lysine + [Fe-S] cluster scaffold protein carrying a [4Fe-4S]2+ cluster + 2 S-Adenosyl-L-methionine + 2 Reduced [2Fe-2S] ferredoxin + 8 H+ <=> Dihydrolipoylprotein + [Fe-S] cluster scaffold protein + 2 Hydrogen sulfide + 4 Fe2+ + 2 L-Methionine + 2 5'-Deoxyadenosine + 2 Oxidized [2Fe-2S] ferredoxin (R12424, EC 2.8.1.8). Catalysed by lipoyl synthase: lipA.

Reaction sequence 3:
1. Glycine + Lipoylprotein <=> [Protein]-S8-aminomethyldihydrolipoyllysine + CO2 (R03425, EC 1.4.4.2). Catalysed by glycine cleavage system P protein (glycine dehydrogenase): gcvP (Cul210932_1625).
2. [Protein]-S8-aminomethyldihydrolipoyllysine + Tetrahydrofolate <=> Dihydrolipoylprotein + 5,10-Methylenetetrahydrofolate + Ammonia (R04125, EC 2.1.2.10). Catalysed by glycine cleavage system T protein (aminomethyltransferase): gcvT (Cul210932_1626).
3. Dihydrolipoylprotein <=> Lipoylprotein. Dihydrolipoylprotein + NAD+ <=> Lipoylprotein + NADH + H+ (R03815, EC 1.8.1.4). Catalysed by dihydrolipoyl dehydrogenase: lpd.
4. From the substrate of step 2: Glycine + Tetrahydrofolate => Ammonia + 5,10-Methylenetetrahydrofolate. Glycine + Tetrahydrofolate + NAD+ <=> 5,10-Methylenetetrahydrofolate + Ammonia + CO2 + NADH + H+ (R01221, EC 1.4.1.27). Catalysed by glycine cleavage system P protein (glycine dehydrogenase): gcvP; dihydrolipoyl dehydrogenase: lpd; glycine cleavage system T protein (aminomethyltransferase): gcvT; glycine cleavage system H protein: gcvH (Cul210932_1627).

Further reactions:
  2-Oxoglutarate + Thiamin diphosphate => 3-Carboxy-1-hydroxypropyl-ThPP. 2-Oxoglutarate + Thiamin diphosphate <=> 3-Carboxy-1-hydroxypropyl-ThPP + CO2 (R00621, EC 1.2.4.2). Catalysed by multifunctional 2-oxoglutarate metabolism enzyme: odhA (Cul210932_0885).
  3-Carboxy-1-hydroxypropyl-ThPP + Enzyme N6-(lipoyl)lysine <=> [Dihydrolipoyllysine-residue succinyltransferase] S-succinyldihydrolipoyllysine + Thiamin diphosphate (R03316, EC 1.2.4.2). Catalysed by multifunctional 2-oxoglutarate metabolism enzyme: odhA.
  [Dihydrolipoyllysine-residue succinyltransferase] S-succinyldihydrolipoyllysine => Succinyl-CoA + Enzyme N6-(dihydrolipoyl)lysine. Succinyl-CoA + Enzyme N6-(dihydrolipoyl)lysine <=> CoA + [Dihydrolipoyllysine-residue succinyltransferase] S-succinyldihydrolipoyllysine (R02570, EC 2.3.1.61). Catalysed by multifunctional 2-oxoglutarate metabolism enzyme: odhA.

The pathway described above: Lipoic acid metabolism - Corynebacterium ulcerans 210932
KEGG pathway cun00785
Class: Metabolism > Metabolism of cofactors and vitamins

Modules complete in this genome:
  Glycine cleavage system (M00621)
  Pyruvate oxidation, pyruvate => acetyl-CoA (M00307)
  Lipoic acid biosynthesis, plants and bacteria, octanoyl-ACP => dihydrolipoyl-E2/H (M00881)
